lb-wt_transition_phaseContext_Model (extrevaro/e-merlin): Cysteine Metabolism
Organism: Pseudomonas putida KT2440
6 reactions and 10 genes.
The model file names no subsystems; reactions are grouped by the subsystem or pathway that their identifiers have in BiGG, VMH, KEGG or MetaCyc, so a group may be only a fragment of its pathway.

- Cys Gly C5H10N2O3S + H2O → L-Cysteine + Glycine in the cytosol. Alanyl aminopeptidase (cys-gly) (EC 3.4.11.1, 3.4.11.2, 3.4.11.23), encoded by PP_0980 or PP_2017.
- 3-Sulfino-L-alanine + 2 H+ → L-Alanine + Sulfur dioxide in the cytosol. L-cysteine sulfinic acid desulfurase (EC 4.1.1.12, 4.4.1.1), encoded by PP_1529.
- Acetyl-CoA + L-Serine ⇌ O-Acetyl-L-serine + CoA in the cytosol. Serine O-acetyltransferase (EC 2.3.1.30), encoded by PP_0228 or PP_0840.
- O-Acetyl-L-serine + Hydrogen sulfide → Acetate + L-Cysteine + H+ in the cytosol. Cysteine synthase (EC 2.5.1.47, 2.5.1.65), encoded by PP_1654 or PP_4571.
- Acetyl-CoA + L-Serine → O-Acetyl-L-serine + CoA in the cytosol. Serine O-acetyltransferase (EC 2.3.1.30), encoded by PP_0228 or PP_0840 or PP_1110 or PP_3136.
- H2O + Adenosine 3',5'-bisphosphate → AMP C10H12N5O7P + Phosphate in the cytosol. 3',5'-bisphosphate nucleotidase (EC 3.1.3.7, 3.1.3.97), encoded by PP_0261.

Genes: PP_0980, PP_2017, PP_1654, PP_4571, PP_1529, PP_0228, PP_0840, PP_1110, PP_3136, PP_0261